output_orthofinder_from_LF82 (PaulineGHG/aucomana): L-carnitine degradation I
Organism: an organism or community that the file does not name
4 reactions and 4 genes.

1. crotonobetaine/carnitine-CoA ligase
   CoA + L-carnitine + ATP → (R)-carnitinyl-CoA + AMP + diphosphate  (cytosol)
   Genes: SF0034

2. Carnitinyl-CoA dehydratase
   (R)-carnitinyl-CoA ⇌ H2O + crotonobetainyl-CoA  (cytosol)
   Genes: SF0033

3. Crotonobetainyl-CoA dehydrogenase
   crotonobetainyl-CoA + a reduced electron-transfer flavoprotein → γ-butyrobetainyl-CoA + an oxidized electron-transfer flavoprotein + H+  (cytosol)
   Genes: SF0036

4. Crotonobetainyl-CoA:carnitine CoA-transferase
   γ-butyrobetainyl-CoA + L-carnitine → γ-butyrobetaine + (R)-carnitinyl-CoA  (cytosol)
   Genes: SF0035

Genes: SF0033, SF0036, SF0034, SF0035